Alternate Carbon Metabolism in Bacillus subtilis subsp. subtilis str. 168
Subsystem of ah2.chip8.200301_constrained (YahyaFarooqi/AntiGEM), a genome-scale metabolic model of Bacillus subtilis subsp. subtilis str. 168. It holds 5 reactions and 4 genes.
The model file names no subsystems; reactions are grouped by the subsystem or pathway that their identifiers have in BiGG, VMH, KEGG or MetaCyc, so a group may be only a fragment of its pathway.

reaction | equation | compartment | EC | gene rule | PMID
GLYK: Glycerol kinase | ATP + Glycerol -> ADP + Glycerol 3-phosphate + H+ | cytosol | 2.7.1.30 | glpK [BSU09290] | -
DRPA: Deoxyribose-phosphate aldolase | Acetaldehyde + Glyceraldehyde 3-phosphate -> 2-Deoxy-D-ribose 5-phosphate | cytosol | 4.1.2.4 | deoC [BSU39420] | -
PPM2: Phosphopentomutase 2 (deoxyribose) | 2-Deoxy-D-ribose 5-phosphate -> 2-Deoxy-D-ribose 1-phosphate | cytosol | 5.4.2.7 | deoB [BSU23500] | -
PPM: Phosphopentomutase | Alpha-D-Ribose 5-phosphate -> Alpha-D-Ribose 1-phosphate | cytosol | 5.4.2.7, 5.4.2.2 | deoB [BSU23500] | -
PGMT: Phosphoglucomutase | D-Glucose 6-phosphate -> D-Glucose 1-phosphate | cytosol | 5.4.2.2, 5.4.2.8, 5.4.2.5 | glmM [BSU01770] | -